acyl-[acyl-carrier protein] thioesterase pathway in Enterobacter hormaechei
Subsystem of Enterobacter-Hormaechei (paromita98/RECONSTRUCTION-OF-GENOME-SCALE-METABOLIC-MODEL), a genome-scale metabolic model of Enterobacter hormaechei. It holds 6 reactions and 2 genes.

reaction | equation | compartment | EC | gene rule | PMID
rxn06556_c0: Dodecanoyl-[acyl-carrier-protein] hydrolase | H2O + Dodecanoyl-ACP => H+ + ACP + ddca | cytosol | 3.1.2.14 | NZ_CP035385_1_1099935_1097443 or NZ_CP035385_1_1106797_1106177 | -
rxn08433_c0: fatty-acyl-ACP hydrolase | H2O + Decanoyl-ACP => H+ + ACP + Decanoate | cytosol | 3.1.2.14 | NZ_CP035385_1_1106797_1106177 | -
rxn08434_c0: fatty-acyl-ACP hydrolase | H2O + Myristoyl-ACP => H+ + ACP + Myristic acid | cytosol | 3.1.2.14 | NZ_CP035385_1_1106797_1106177 | -
rxn08438_c0: fatty-acyl-ACP hydrolase | H2O + Octanoyl-ACP => H+ + ACP + octanoate | cytosol | 3.1.2.14 | NZ_CP035385_1_1106797_1106177 | -
rxn09456_c0: fatty-acyl-ACP hydrolase | H2O + Octadecanoyl-ACP => H+ + ACP + ocdca | cytosol | 3.1.2.14 | NZ_CP035385_1_1106797_1106177 | -
rxn34724_c0: RXN-9548 | H2O + Stearoyl-[acyl-carrier protein] => H+ + ACP + ocdca | cytosol | 3.1.2.14 | NZ_CP035385_1_1106797_1106177 | -